Path2Models BMID000000141215: Histidine metabolism
Organism: Acetobacter pasteurianus IFO 3283-26
9 reactions and 10 genes.
The model assigns no subsystems; reactions are grouped by the KEGG pathway of their KEGG reaction, so a group may be only a fragment of its pathway. Arrows are two-way because the pipeline did not curate directions.

- ATP + 5-phosphoribosyl diphosphate ⇌ diphosphate(3-) + 1-(5-phospho-D-ribosyl)-ATP in the intracellular. 1-(5-phospho-D-ribosyl)-ATP:diphosphate phospho-alpha-D-ribosyl-transferase (EC 2.4.2.17), encoded by APA26_03150 or APA26_19880. KEGG R01071.
- H(+) + diphosphate(3-) + 1-(5-phosphoribosyl)-5'-AMP ⇌ 1-(5-phospho-D-ribosyl)-ATP + H2O in the intracellular. Phosphoribosyl-ATP pyrophosphohydrolase (EC 3.6.1.31), encoded by APA26_26560. KEGG R04035.
- 3-(imidazol-4-yl)-2-oxopropyl phosphate(2-) + L-glutamate ⇌ L-histidinol phosphate(1-) + 2-oxoglutarate in the intracellular. 5-Amino-2-oxopentanoate:2-oxoglutarate aminotransferase (EC 2.6.1.9), encoded by APA26_23090. KEGG R03243.
- 3-(imidazol-4-yl)-2-oxopropyl phosphate(2-) + H2O ⇌ D-erythro-1-(imidazol-4-yl)glycerol 3-phosphate(2-) in the intracellular. D-erythro-1-(Imidazol-4-yl)glycerol 3-phosphate hydro-lyase (EC 4.2.1.19), encoded by APA26_26520. KEGG R03457.
- H(+) + D-erythro-1-(imidazol-4-yl)glycerol 3-phosphate(2-) + 5-amino-1-(5-phospho-D-ribosyl)imidazole-4-carboxamide(2-) + L-glutamate ⇌ 5-[(5-phospho-1-deoxy-D-ribulos-1-ylimino)methylamino]-1-(5-phospho-D-ribosyl)imidazole-4-carboxamide + L-glutamine zwitterion in the intracellular. R04558 (EC 2.4.2.-, 4.1.3.-), encoded by APA26_26550 or APA26_26530. KEGG R04558.
- 1-(5-phospho-D-ribosyl)-5-[(5-phospho-D-ribosylamino)methylideneamino]imidazole-4-carboxamide(4-) ⇌ 5-[(5-phospho-1-deoxy-D-ribulos-1-ylimino)methylamino]-1-(5-phospho-D-ribosyl)imidazole-4-carboxamide in the intracellular. N-(5'-Phospho-D-ribosylformimino)-5-amino-1- (5''-phospho-D-ribosyl)-4-imidazolecarboxamide ketol-isomerase (EC 5.3.1.16), encoded by APA26_26540. KEGG R04640.
- 1-(5-phospho-D-ribosyl)-5-[(5-phospho-D-ribosylamino)methylideneamino]imidazole-4-carboxamide(4-) ⇌ 1-(5-phosphoribosyl)-5'-AMP + H2O in the intracellular. 1-(5-phospho-D-ribosyl)-AMP 1,6-hydrolase (EC 3.5.4.19), encoded by APA26_17380. KEGG R04037.
- H2O + L-histidinal + NAD(+) ⇌ 2 H(+) + NADH(2-) + L-histidine zwitterion in the intracellular. L-histidinal:NAD+ oxidoreductase (EC 1.1.1.23), encoded by APA26_19890. KEGG R01163.
- H(+) + NADH(2-) + L-histidinal ⇌ L-histidinol(1+) + NAD(+) in the intracellular. L-Histidinol:NAD+ oxidoreductase (EC 1.1.1.23), encoded by APA26_19890. KEGG R03012.

Genes: APA26_03150, APA26_19880, APA26_19890, APA26_23090, APA26_26520, APA26_26540, APA26_17380, APA26_26560, APA26_26550, APA26_26530